One subsystem of YH_bin_16_pep (JianfengLiu1/Biohydrogen_GEMs_iMeta), a genome-scale metabolic model of an organism or community that the file does not name: 18 reactions and 16 genes.
The model file names no subsystems; reactions are grouped by the subsystem or pathway that their identifiers have in BiGG, VMH, KEGG or MetaCyc, so a group may be only a fragment of its pathway.

- N-Formyl-L-glutamate + H2O => Formate + L-Glutamate + H+ in the cytosol. N Formyl L glutamate amidohydrolase, no gene assigned.
- L-Glutamate + 3-(Imidazol-4-yl)-2-oxopropyl phosphate => 2-Oxoglutarate + L-Histidinol phosphate in the cytosol. Histidinol-phosphate transaminase (EC 2.6.1.9), encoded by YH_bin_16_GM000235 or YH_bin_16_GM000629 or YH_bin_16_GM000674.
- H2O + L-Histidinol phosphate => L-Histidinol + Phosphate in the cytosol. Histidinol-phosphatase (EC 3.1.3.15), no gene assigned.
- H2O + L-Histidinol + 2 NAD+ => 3 H+ + L-Histidine + 2 NADH in the cytosol. Histidinol dehydrogenase, cytosol (EC 1.1.1.23), encoded by YH_bin_16_GM000628.
- L-Histidine => Ammonium + Urocanate in the cytosol. Histidase r (EC 4.3.1.3), encoded by YH_bin_16_GM001370.
- H2O + Urocanate => 4-Imidazolone-5-propanoate in the cytosol. Urocanase (EC 4.2.1.49), encoded by YH_bin_16_GM001371.
- 4-Imidazolone-5-propanoate + H2O => N-Formimidoyl-L-glutamate in the cytosol. Imidazolonepropionase (EC 3.5.2.7), encoded by YH_bin_16_GM001373.
- N-Formimidoyl-L-glutamate + 5,6,7,8-Tetrahydrofolate => 5-Formiminotetrahydrofolate + L-Glutamate in the cytosol. Formimidoyltransferase cyclodeaminase (EC 2.1.2.5, 4.3.1.4), encoded by YH_bin_16_GM001372.
- H2O + L-Histidinol + 2 NAD+ => 3 H+ + L-Histidine + 2 NADH in the cytosol. Histidinol dehydrogenase (EC 1.1.1.23), encoded by YH_bin_16_GM000628.
- L-Histidinol + NAD+ <=> H+ + L-histidinal + NADH in the cytosol. Histidinol dehydrogenase step (Histidinal forming), encoded by YH_bin_16_GM000628.
- H2O + L-histidinal + NAD+ => 2 H+ + L-Histidine + NADH in the cytosol. Histidinol dehydrogenase (histidine forming), encoded by YH_bin_16_GM000628.
- ATP + Alpha-D-Ribose 5-phosphate <=> AMP + H+ + 5-Phospho-alpha-D-ribose 1-diphosphate in the cytosol. Phosphoribosylpyrophosphate synthetase (EC 2.7.6.1), encoded by YH_bin_16_GM001313.
- ATP + 5-Phospho-alpha-D-ribose 1-diphosphate => Diphosphate + 1-(5-Phosphoribosyl)-ATP in the cytosol. ATP phosphoribosyltransferase (EC 2.4.2.17), encoded by YH_bin_16_GM000626 or YH_bin_16_GM000627.
- H2O + 1-(5-Phosphoribosyl)-ATP => H+ + Diphosphate + 1-(5-Phosphoribosyl)-AMP in the cytosol. Phosphoribosyl-ATP pyrophosphatase (EC 3.6.1.31), encoded by YH_bin_16_GM000621.
- H2O + 1-(5-Phosphoribosyl)-AMP => 1-(5-Phosphoribosyl)-5-[(5-phosphoribosylamino)methylideneamino]imidazole-4-carboxamide in the cytosol. Phosphoribosyl-AMP cyclohydrolase (EC 3.5.4.19), encoded by YH_bin_16_GM000621.
- 1-(5-Phosphoribosyl)-5-[(5-phosphoribosylamino)methylideneamino]imidazole-4-carboxamide <=> 5-[(5-phospho-1-deoxyribulos-1-ylamino)methylideneamino]-1-(5-phosphoribosyl)imidazole-4-carboxamide in the cytosol. 1-(5-phosphoribosyl)-5-[(5-phosphoribosylamino)methylideneamino)imidazole-4-carboxamide isomerase (EC 5.3.1.16), encoded by YH_bin_16_GM000623.
- L-Glutamine + 5-[(5-phospho-1-deoxyribulos-1-ylamino)methylideneamino]-1-(5-phosphoribosyl)imidazole-4-carboxamide => 5-Amino-1-(5-Phospho-D-ribosyl)imidazole-4-carboxamide + D-erythro-1-(Imidazol-4-yl)glycerol 3-phosphate + L-Glutamate + H+ in the cytosol. Imidazole-glycerol-3-phosphate synthase (EC 2.4.2.-, 4.1.3.-), encoded by YH_bin_16_GM000622 or (YH_bin_16_GM000622 and YH_bin_16_GM000624).
- D-erythro-1-(Imidazol-4-yl)glycerol 3-phosphate => H2O + 3-(Imidazol-4-yl)-2-oxopropyl phosphate in the cytosol. Imidazoleglycerol-phosphate dehydratase (EC 4.2.1.19), encoded by YH_bin_16_GM000625.

Genes: YH_bin_16_GM000626, YH_bin_16_GM000627, YH_bin_16_GM001372, YH_bin_16_GM000628, YH_bin_16_GM001370, YH_bin_16_GM000235, YH_bin_16_GM000629, YH_bin_16_GM000674, YH_bin_16_GM000622, YH_bin_16_GM000624, YH_bin_16_GM000625, YH_bin_16_GM001373, YH_bin_16_GM000621, YH_bin_16_GM000623, YH_bin_16_GM001313, YH_bin_16_GM001371

Subsystem: Histidine metabolism